KBase model GCF_000177535.2: Propanoate metabolism
Organism: Corynebacterium resistens DSM 45100
5 reactions and 4 genes.
The model file names no subsystems; reactions are grouped by the subsystem or pathway that their identifiers have in BiGG, VMH, KEGG or MetaCyc, so a group may be only a fragment of its pathway.

- ATP + Propionate ⇌ ADP + Propionyl phosphate in the cytosol. ATP:propanoate phosphotransferase (EC 2.7.2.1, 2.7.2.15), encoded by CRES_RS00810.
- Phosphate + Propionyl-CoA ⇌ CoA + Propionyl phosphate in the cytosol. propanoyl-CoA:phosphate propanoyltransferase (EC 2.3.1.-, 2.3.1.222, 2.3.1.8), encoded by CRES_RS00805.
- CoA + 2-Oxobutyrate → Formate + Propionyl-CoA in the cytosol. propanoyl-CoA:formate C-propanoyltransferase (EC 2.3.1.-, 2.3.1.54), no gene assigned.
- H2O + Oxaloacetate + Propionyl-CoA → CoA + H+ + 2-Methylcitrate in the cytosol. propanoyl-CoA:oxaloacetate C-propanoyltransferase (thioester-hydrolysing, 1-carboxyethyl-forming) (EC 2.3.3.5, 4.1.3.31), encoded by CRES_RS09065.
- 2-Methylcitrate ⇌ H2O + cis-2-Methylaconitate in the cytosol. 2-Hydroxybutane-1,2,3-tricarboxylate hydro-lyase (EC 4.2.1.79), encoded by CRES_RS09070.